Recon 2.2 (macsbio/efmviz): beta-Alanine metabolism
Organism: an organism or community that the file does not name
13 reactions and 22 genes.

1. 3-hydroxyisobutyryl-Coenzyme A hydrolase (3HPCOAHYD), EC 3.1.2.4
   3-hydroxypropanoyl-CoA(4-) => 3-hydroxypropionate  (cytoplasm)
   Genes: HGNC:4908

2. aspartate 1-decarboxylase (ASP1DC), EC 4.1.1.15
   L-aspartate(1-) => beta-alanine  (cytoplasm)
   Genes: HGNC:4092
   Note: NOTES: The E. coli enzyme contains a pyruvoyl group.

3. L-Histidine:beta-alanine ligase (AMP-forming) Alanine and aspartate metabolism / Histidine metabolism / beta-Alanine metabolism EC:6.3.2.11 (r0283)
   beta-alanine + L-histidine => carnosine  (cytoplasm)
   Genes: HGNC:29268

4. Nalpha-(beta-alanyl)-L-histidine hydrolase IR (NBAHH_ir), EC 3.4.13.3
   carnosine => beta-alanine + L-histidine  (cytoplasm)
   Genes: HGNC:20675 or HGNC:24437
   Note: NOTES: NAME        Nalpha-(beta-alanyl)-L-histidine hydrolase DEFINITION  Carnosine + H2O <=> beta-Alanine + L-Histidine SAB made irreversible for human

5. beta-Aminopropion aldehyde:NAD+ oxidoreductase (m) (BAMPPALDOXm), EC 1.5.1.12
   3-aminopropanal => beta-alanine  (mitochondrion)
   Genes: HGNC:404 or HGNC:406 or HGNC:407

6. 3-Aminopropanoate:2-oxoglutarate aminotransferase (m) (APAT2rm_f), EC 2.6.19.4
   2-oxoglutarate(2-) + beta-alanine => L-glutamate(1-) + 3-oxopropanoate  (mitochondrion)
   Genes: HGNC:23

7. 3-Aminopropanoate:2-oxoglutarate aminotransferase (m) (APAT2rm_b), EC 2.6.19.4
   L-glutamate(1-) + 3-oxopropanoate => 2-oxoglutarate(2-) + beta-alanine  (mitochondrion)
   Genes: HGNC:23

8. Propenoyl-CoA hydrolase (m) (PRPNCOAHYDm), EC 4.2.1.17
   acryloyl-CoA(4-) => 3-hydroxypropanoyl-CoA(4-)  (mitochondrion)
   Genes: HGNC:3151 or HGNC:3247 or (HGNC:4801 and HGNC:4803) or HGNC:890
   Note: NOTES: SAB made up name because name in KEGG seemed wrong. in vitro assay

9. Propenoyl-CoA hydrolase (x) (PRPNCOAHYDx), EC 4.2.1.17
   acryloyl-CoA(4-) => 3-hydroxypropanoyl-CoA(4-)  (peroxisome)
   Genes: HGNC:3247
   Note: NOTES: SAB made up name because name in KEGG seemed wrong

10. Spermidine:(acceptor) oxidoreductase (SPMDOX), EC 1.5.99.6
   spermidine(3+) => trimethylenediaminium + 4-ammoniobutanal  (cytoplasm)

11. 1,3-Diaminopropane:oxygen oxidoreductase (deaminating) (13DAMPPOX), EC 1.4.3.6
   trimethylenediaminium => 3-aminopropanal  (cytoplasm)
   Genes: HGNC:549 or HGNC:550 or HGNC:80

12. beta-Aminopropion aldehyde:NAD+ oxidoreductase (BAMPPALDOX), EC 1.2.1.36
   3-aminopropanal => beta-alanine  (cytoplasm)
   Genes: HGNC:15472 or HGNC:402 or HGNC:403 or HGNC:412 or HGNC:877

13. Aminobutyraldehyde dehydrogenase (ABUTD), EC 1.2.1.19
   4-ammoniobutanal => gamma-aminobutyric acid  (cytoplasm)
   Genes: HGNC:412